ABC transporters - Streptococcus suis JS14 (serotype 14)
KEGG pathway sui02010
Organism: Streptococcus suis JS14 (serotype 14) (Prokaryotes > Bacteria > Bacilli > Streptococcus)
Genes are placed on KEGG's reference pathway by orthology. The organism may not use every step.
Class: Environmental Information Processing > Membrane transport

[Interactions and regulation (reference wiring, genes placed by orthology)]
  Orthophosphate is linked to the complex of SSUJS14_1075 [pstB]/SSUJS14_1076 [pstB] + SSUJS14_1077 [pstA] + SSUJS14_1078 [pstC] + pstS (relation type not given).
  L-Glutamine is linked to the complex of SSUJS14_1009 [glnQ] + SSUJS14_1008 [glnH] (relation type not given).
  Alkanesulfonate is linked to the complex of SSUJS14_0209 [ssuB] + SSUJS14_0208 [ssuC] + SSUJS14_0210 [ssuA] (relation type not given).
  L-Aspartate/L-Glutamate/L-Glutamine is linked to the complex of SSUJS14_1324 [peb1A] + SSUJS14_1325 [peb1B]/SSUJS14_1326 [peb1B] + SSUJS14_1323 [peb1C] (relation type not given).
  Spermidine/Putrescine is linked to the complex of SSUJS14_0887 [potA] + SSUJS14_0888 [potB] + potC + SSUJS14_0890 [potD] (relation type not given).
  L-Cystine is linked to the complex of SSUJS14_2021 [tcyC] + SSUJS14_0291 [tcyB]/SSUJS14_2022 [tcyB] + SSUJS14_0290 [tcyA]/SSUJS14_2023 [tcyA] (relation type not given).
  L-Arginine/L-Lysine/L-Histidine is linked to the complex of SSUJS14_1001 [artP]/SSUJS14_1002 [artP] + SSUJS14_0459 [artQ] + SSUJS14_0460 [artR] (relation type not given).
  Maltose/Maltodextrin is linked to msmK (relation type not given).
  Betaine/Choline/L-Proline is linked to the complex of SSUJS14_1570 [opuA] + SSUJS14_1569 [opuC] (relation type not given).
  Galactose oligosaccharide/Cyclomaltodextrin/Maltodextrin is linked to the complex of msmK + malD + SSUJS14_2085 [ganP] + SSUJS14_2084 [cycB] (relation type not given).
  L-Lysine is linked to the complex of SSUJS14_1839 [lysY] + SSUJS14_1838 [lysX1] (relation type not given).
  L-Valine/L-Leucine/L-Isoleucine is linked to the complex of SSUJS14_1512 [livF] + SSUJS14_1513 [livG] + SSUJS14_1514 [livM] + SSUJS14_1515 [livH] + SSUJS14_1516 [livK] (relation type not given).
  Bacitracin is linked to the complex of SSUJS14_0959 [braD]/SSUJS14_1561 [braD] + SSUJS14_0958 [braE]/SSUJS14_1560 [braE] (relation type not given).
  Melibiose/Raffinose/Isomaltotriose is linked to the complex of msmK + SSUJS14_1522 [msmG] + SSUJS14_1523 [msmF] + msmE (relation type not given).
  Mannitol/D-Sorbitol is linked to msmK (relation type not given).
  D-Methionine is linked to the complex of SSUJS14_1734 [metN] + SSUJS14_1733 [metI] + SSUJS14_1736 [metQ] (relation type not given).
  Sucrose/Maltose/alpha,alpha-Trehalose is linked to msmK (relation type not given).
  Aldotetraouronic acid is linked to the complex of SSUJS14_1871 [lplC] + SSUJS14_1872 [lplB] + SSUJS14_1870 [lplA] (relation type not given).
  Cellobiose is linked to msmK (relation type not given).
  alpha-1,5-L-Arabinobiose/alpha-1,5-L-Arabinotriose/alpha-1,5-L-Arabinotetraose is linked to msmK (relation type not given).
  Chitobiose is linked to msmK (relation type not given).
  D-Glucose/D-Mannose is linked to msmK (relation type not given).
  Adenosine/Inosine/Uridine is linked to the complex of SSUJS14_1059 [bmpA] + SSUJS14_1055 [nupC] + SSUJS14_1057 [nupA] + SSUJS14_1056 [nupB] (relation type not given).
  Zinc cation is linked to the complex of SSUJS14_0112 [znuC] + SSUJS14_0113 [znuB] + lmb/SSUJS14_0114 [znuA] (relation type not given).
  Zinc cation/Manganese/Fe2+ is linked to the complex of SSUJS14_2040 [troB] + SSUJS14_2038 [troD] + SSUJS14_2039 [troC] + SSUJS14_2042 [troA] (relation type not given).
  Biotin is linked to SSUJS14_0474 [bioY] (relation type not given).
  Biotin is linked to the complex of SSUJS14_0272 [ecfT] group (SSUJS14_0272 [ecfT], SSUJS14_0377 [ecfT], SSUJS14_0827 [ecfT], SSUJS14_2120 [ecfT]) + SSUJS14_0828 [ecfA1] + SSUJS14_0474 [bioY] + SSUJS14_0829 [ecfA2] (relation type not given).

[Genes]
  SSUJS14_0210: ABC-type nitrate/sulfonate/bicarbonate transport system, periplasmic component [K15553]
  SSUJS14_0208: putative ABC-transport protein, membrane component [K15554]
  SSUJS14_0209: ABC transporter ATP-binding protein [K15555; EC 7.6.2.14]
  SSUJS14_0890: spermidine/putrescine-binding periplasmic protein [K11069]
  potC (SSUJS14_0889): spermidine/putrescine ABC transporter permease protein [K11070]
  SSUJS14_0888: ABC-type spermidine/putrescine transport system, permease component I [K11071]
  SSUJS14_0887: ABC-type spermidine/putrescine transport system, ATPase component [K11072; EC 7.6.2.11]
  SSUJS14_1569: periplasmic glycine betaine/choline-binding (lipo)protein of an ABC-type transport system (osmoprotectant binding protein) [K05845]
  SSUJS14_1570: ABC-type proline/glycine betaine transport system, ATPase component [K05847; EC 7.6.2.9]
  msmK (SSUJS14_1864): multiple sugar-binding transport ATP-binding protein [K10112; EC 7.5.2.-]
  SSUJS14_2084: ABC transporter substrate-binding protein - maltose/maltodextrin [K15770]
  SSUJS14_2085: ABC-type sugar transport system, permease component [K15771]
  malD (SSUJS14_2086): maltose/maltodextrin ABC transport system permease protein [K15772]
  msmE (SSUJS14_1524): multiple sugar-binding protein precursor [K10117]
  SSUJS14_1523: ABC-type sugar transport system, permease component [K10118]
  SSUJS14_1522: ABC-type sugar transport system, permease component [K10119]
  SSUJS14_1870: ABC-type sugar transport system, periplasmic component [K17318]
  SSUJS14_1872: ABC transporter, permease protein [K17319]
  SSUJS14_1871: ABC transporter membrane spanning permease - sugar transport [K17320]
  SSUJS14_1059: basic membrane lipoprotein [K07335]
  SSUJS14_1056: inner-membrane translocator [K23535]
  SSUJS14_1055: ABC transporter permease [K23536]
  SSUJS14_1057: ABC-type uncharacterized transport system, ATPase component [K23537]
  pstS (SSUJS14_1079): putative phosphate ABC transporter, extracellular phosphate-binding lipoprotein [K02040]
  SSUJS14_1078: ABC-type phosphate transport system, permease component [K02037]
  SSUJS14_1077: putative phosphate ABC transporter (permease protein) [K02038]
  SSUJS14_1075: ABC-type phosphate transport system, ATPase component [K02036; EC 7.3.2.1]
  SSUJS14_1076: ABC-type phosphate transport system, ATPase component [K02036; EC 7.3.2.1]
  SSUJS14_1008: amino acid ABC transporter periplasmic protein [K10036]
  SSUJS14_1009: ABC-type polar amino acid transport system, ATPase component [K10038; EC 7.4.2.1]
  SSUJS14_1324: glutamine ABC transporter substrate-binding protein [K10039]
  SSUJS14_1325: amino acid ABC transporter, permease protein [K10040]
  SSUJS14_1326: ABC-type amino acid transport system, permease component [K10040]
  SSUJS14_1323: ABC-type polar amino acid transport system, ATPase component [K10041; EC 7.4.2.1]
  SSUJS14_0290: amino acid ABC transporter periplasmic protein [K02424]
  SSUJS14_2023: amino acid ABC transporter periplasmic protein [K02424]
  SSUJS14_0291: ABC-type amino acid transport system, permease component [K10009]
  SSUJS14_2022: ABC-type amino acid transport system, permease component [K10009]
  SSUJS14_2021: putative amino acid ABC transporter, ATP-binding protein [K10010; EC 7.4.2.1]
  SSUJS14_1001: amino acid ABC transporter periplasmic protein [K23059]
  SSUJS14_1002: putative amino acid transporter, amino acid-binding protein [K23059]
  SSUJS14_0459: polar amino acid ABC transporter, inner membrane subunit [K17077]
  SSUJS14_0460: putative amino acid ABC transporter, ATP-binding protein [K23060; EC 7.4.2.1]
  SSUJS14_1838: amino acid ABC transporter, amino acid-binding protein/permease protein [K17073]
  SSUJS14_1839: amino acid ABC transporter ATP-binding protein [K17076]
  SSUJS14_1516: hypothetical protein [K01999]
  SSUJS14_1515: branched chain amino acid ABC transporter permease [K01997]
  SSUJS14_1514: ABC-type branched-chain amino acid transport system, permease component [K01998]
  SSUJS14_1513: ABC-type branched-chain amino acid transport system, ATPase component [K01995]
  SSUJS14_1512: ABC-type branched-chain amino acid transport system, ATPase component [K01996]
  SSUJS14_1736: ABC-type metal ion transport system, periplasmic component/surface antigen [K02073]
  SSUJS14_1733: ABC-type metal ion transport system, permease component [K02072]
  SSUJS14_1734: ABC-type metal ion transport system, ATPase component [K02071]
  SSUJS14_0114: ABC-type metal ion transport system, periplasmic component/surface adhesin [K09815]
  lmb (SSUJS14_0316): laminin binding protein [K09815]
  SSUJS14_0113: ABC-type Mn2+/Zn2+ transport system, permease component [K09816]
  SSUJS14_0112: ABC-type Mn/Zn transport system, ATPase component [K09817; EC 7.2.2.20]
  SSUJS14_2042: high-affinity zinc uptake system protein znuA precursor [K11707]
  SSUJS14_2039: Mn2+/Zn2+ ABC transporter permease [K11708]
  SSUJS14_2038: zinc ABC transporter, permease protein [K11709]
  SSUJS14_2040: ATP-binding ABC transport protein [K11710; EC 7.2.2.5]
  SSUJS14_0474: hypothetical protein [K03523]
  SSUJS14_0272: ABC-type cobalt transport system, permease component CbiQ-like transporter [K16785]
  SSUJS14_0377: ABC-type cobalt transport system, permease component CbiQ-like transporter [K16785]
  SSUJS14_0827: cobalt ABC transporter permease protein [K16785]
  SSUJS14_2120: ABC-type cobalt transport system, permease component CbiQ-like transporter [K16785]
  SSUJS14_0828: cobalt ABC transporter ATP-binding protein [K16786; EC 7.-.-.-]
  SSUJS14_0829: cobalt ABC transporter ATP-binding protein [K16787; EC 7.-.-.-]
  SSUJS14_0961: hypothetical protein [K20460]
  SSUJS14_0960: putative bacteroiocin operon protein [K20461]
  SSUJS14_0962: ABC-type multidrug transport system, ATPase component [K20459]
  SSUJS14_0623: NsuE [K20491]
  SSUJS14_0624: NsuG [K20492]
  SSUJS14_0622: NsuF [K20490]
  SSUJS14_0958: putative transporter permease protein [K19084]
  SSUJS14_1560: ABC transporter, permease protein [K19084]
  SSUJS14_0959: peptide ABC transporter ATPase [K19083]
  SSUJS14_1561: peptide ABC transporter ATPase [K19083]
  ftsX (SSUJS14_1385): putative cell division protein [K09811]
  SSUJS14_1386: ATPase involved in cell division [K09812]
  SSUJS14_0280: ABC transporter, ATP-binding/permease protein [K18889]
  SSUJS14_0279: ABC-type multidrug transport system, ATPase and permease component [K18890]
  SSUJS14_0045: ABC transporter ATP-binding membrane protein [K18104; EC 7.6.2.2]
  SSUJS14_1995: putative ABC transporter ATP-binding protein [K18891]
  SSUJS14_1994: ABC-type multidrug transport system, ATPase and permease component [K18892]
  SSUJS14_1381: ABC-type multidrug transport system, ATPase and permease component [K18216]
  SSUJS14_1380: putative ABC transporter [K18217]
  SSUJS14_0881: ABC transporter, ATP-binding/permease protein [K18887]
  SSUJS14_1037: ABC-type multidrug transport system, ATPase and permease component [K18887]
  SSUJS14_0882: ABC-type multidrug transport system, ATPase and permease component [K18888]
  SSUJS14_1036: ABC-type multidrug transport system, ATPase and permease component [K18888]
  SSUJS14_0633: Mel protein [K18231]
  SSUJS14_1317: ABC transporter ATPase [K18231]
